One subsystem of Leptolyngbya_sp.O-77 (paromita98/RECONSTRUCTION-OF-GENOME-SCALE-METABOLIC-MODEL), a genome-scale metabolic model of an organism or community that the file does not name: 29 reactions and 10 genes.

- 2-Oxoglutarate + L-Tryptophan ⇌ L-Glutamate + Indolepyruvate in the cytosol. L-Tryptophan:2-oxoglutarate aminotransferase (EC 2.6.1.1, 2.6.1.57, 2.6.1.27), encoded by NZ_AP017367_1_1030362_1029211.
- 2-Oxoglutarate + L-Phenylalanine ⇌ L-Glutamate + Phenylpyruvate in the cytosol. L-Phenylalanine:2-oxoglutarate aminotransferase (EC 2.6.1.1, 2.6.1.57, 2.6.1.27), encoded by NZ_AP017367_1_1030362_1029211 or NZ_AP017367_1_4654066_4652891 or NZ_AP017367_1_504158_505339.
- 2-Oxoglutarate + 5-Hydroxy-L-tryptophan ⇌ L-Glutamate + 5-Hydroxyindolepyruvate in the cytosol. 5-Hydroxy-L-tryptophan:2-oxoglutarate aminotransferase (EC 2.6.1.1, 2.6.1.57, 2.6.1.27), encoded by NZ_AP017367_1_1030362_1029211.
- NAD + PLCT ⇌ H+ + NADH + Phenylpyruvate in the cytosol. Phenyllactate:NAD+ oxidoreductase (EC 1.1.1.110, 1.1.1.222), encoded by NZ_AP017367_1_1504691_1503699.
- NADP + PLCT ⇌ H+ + NADPH + Phenylpyruvate in the cytosol. Phenyllactate:NADP+ oxidoreductase (EC 1.1.1.110, 1.1.1.222), encoded by NZ_AP017367_1_1504691_1503699.
- NAD + Indolelactate ⇌ H+ + NADH + Indolepyruvate in the cytosol. Indolelactate:NAD+ oxidoreductase (EC 1.1.1.110, 1.1.1.222), encoded by NZ_AP017367_1_1504691_1503699.
- H2O + O2 + Tryptamine → NH3 + H2O2 + Indoleacetaldehyde in the cytosol. Tryptamine:oxygen oxidoreductase(deaminating)(flavin-containing) (EC 1.4.3.22), encoded by NZ_AP017367_1_2337807_2335879 or NZ_AP017367_1_3913643_3914974.
- H2O + O2 + Tyramine → NH3 + H2O2 + 4-Hydroxyphenylacetaldehyde in the cytosol. Tyramine:oxygen oxidoreductase(deaminating)(flavin-containing) (EC 1.4.3.21, 1.4.3.4, 1.4.3.9), encoded by NZ_AP017367_1_2337807_2335879 or NZ_AP017367_1_3913643_3914974.
- H2O + O2 + Aminoacetone → NH3 + 2-Oxopropanal + H2O2 in the cytosol. Aminoacetone:oxygen oxidoreductase(deaminating)(flavin-containing) (EC 1.4.3.21, 1.4.3.4, 1.4.3.9), encoded by NZ_AP017367_1_2337807_2335879 or NZ_AP017367_1_3913643_3914974.
- H2O + O2 + Arterenol → NH3 + H2O2 + 3,4-Dihydroxymandelaldehyde in the cytosol. 4-[(1R)-2-Amino-1-hydroxyethyl]-1,2-benzenediol:oxygen oxidoreductase(deaminating)(flavin-containing) (EC 1.4.3.21, 1.4.3.4, 1.4.3.9), encoded by NZ_AP017367_1_2337807_2335879 or NZ_AP017367_1_3913643_3914974.
- H2O + O2 + Phenethylamine → NH3 + H2O2 + alpha-Tolualdehyde in the cytosol. Phenethylamine:oxygen oxidoreductase (deaminating) (EC 1.4.3.21, 1.4.3.4, 1.4.3.9), encoded by NZ_AP017367_1_2337807_2335879 or NZ_AP017367_1_3913643_3914974.
- H2O + NAD + alpha-Tolualdehyde ⇌ H+ + NADH + PACT in the cytosol. Phenylacetaldehyde:NAD+ oxidoreductase (EC 1.2.1.5), encoded by NZ_AP017367_1_1610147_1608759 or NZ_AP017367_1_3377051_3378466 or NZ_AP017367_1_3406301_3404772 or NZ_AP017367_1_834829_833447.
- H2O + O2 + Serotonin → NH3 + H2O2 + 5-Hydroxyindoleacetaldehyde in the cytosol. 5-Hydroxytryptamine:oxygen oxidoreductase(deaminating)(flavin-containing) (EC 1.4.3.21, 1.4.3.4, 1.4.3.9), encoded by NZ_AP017367_1_2337807_2335879 or NZ_AP017367_1_3913643_3914974.
- H2O + O2 + L-Adrenaline → H2O2 + Methanamine + 3,4-Dihydroxymandelaldehyde in the cytosol. 4-[(1R)-1-Hydroxy-2-(methylamino)ethyl]-1,2-benzenediol:oxygen oxidoreductase(deaminating)(flavin-containing) (EC 1.4.3.21, 1.4.3.4, 1.4.3.9), encoded by NZ_AP017367_1_2337807_2335879 or NZ_AP017367_1_3913643_3914974.
- NAD + HPL ⇌ H+ + NADH + p-hydroxyphenylpyruvate in the cytosol. 4-hydroxyphenyllactate:NAD+ oxidoreductase (EC 1.1.1.110, 1.1.1.222), encoded by NZ_AP017367_1_1504691_1503699.
- NAD + (R)-3-(4-Hydroxyphenyl)lactate ⇌ H+ + NADH + p-hydroxyphenylpyruvate in the cytosol. (R)-3-(4-hydroxyphenyl)lactate:NAD+ 2-oxidoreductase (EC 1.1.1.110, 1.1.1.222), encoded by NZ_AP017367_1_1504691_1503699.
- NADP + HPL ⇌ H+ + NADPH + p-hydroxyphenylpyruvate in the cytosol. 4-Hydroxyphenyllactate:NADP+ oxidoreductase (EC 1.1.1.110, 1.1.1.222), encoded by NZ_AP017367_1_1504691_1503699.
- NADP + (R)-3-(4-Hydroxyphenyl)lactate ⇌ H+ + NADPH + p-hydroxyphenylpyruvate in the cytosol. (R)-3-(4-hydroxyphenyl)lactate:NADP+ 2-oxidoreductase (EC 1.1.1.110, 1.1.1.222), encoded by NZ_AP017367_1_1504691_1503699.
- H2O + O2 + N-Acetylputrescine → NH3 + H2O2 + N4-Acetylaminobutanal in the cytosol. N-Acetylputrescine:oxygen oxidoreductase(deaminating)(flavin-containing) (EC 1.4.3.21, 1.4.3.4, 1.4.3.9), encoded by NZ_AP017367_1_2337807_2335879 or NZ_AP017367_1_3913643_3914974.
- H2O + O2 + Dopamine → NH3 + H2O2 + Protocatechuatealdehyde in the cytosol. 4-(2-Aminoethyl)-1,2-benzenediol:oxygen oxidoreductase(deaminating)(flavin-containing) (EC 1.4.3.21, 1.4.3.4, 1.4.3.9), encoded by NZ_AP017367_1_2337807_2335879 or NZ_AP017367_1_3913643_3914974.
- H2O + O2 + 3-Methylhistamine → NH3 + H2O2 + Methylimidazoleacetaldehyde in the cytosol. N-Methylhistamine:oxygen oxidoreductase (deaminating) (copper-containing) (EC 1.4.3.21, 1.4.3.4, 1.4.3.9), encoded by NZ_AP017367_1_2337807_2335879 or NZ_AP017367_1_3913643_3914974.
- H2O + O2 + 3-Methoxytyramine → NH3 + H2O2 + 3-Methoxy-4-hydroxyphenylacetaldehyde in the cytosol. 3-Methoxytyramine:oxygen oxidoreductase (deaminating) (copper-containing) (EC 1.4.3.21, 1.4.3.4, 1.4.3.9), encoded by NZ_AP017367_1_2337807_2335879 or NZ_AP017367_1_3913643_3914974.
- H2O + O2 + L-Normetanephrine → NH3 + H2O2 + 3-Methoxy-4-hydroxyphenylglycolaldehyde in the cytosol. L-Normetanephrine:oxygen oxidoreductase (deaminating) (copper-containing) (EC 1.4.3.21, 1.4.3.4, 1.4.3.9), encoded by NZ_AP017367_1_2337807_2335879 or NZ_AP017367_1_3913643_3914974.
- H2O + O2 + L-Metanephrine → H2O2 + Methanamine + 3-Methoxy-4-hydroxyphenylglycolaldehyde in the cytosol. L-Metanephrine:oxygen oxidoreductase (deaminating) (flavin-containing) (EC 1.4.3.21, 1.4.3.4, 1.4.3.9), encoded by NZ_AP017367_1_2337807_2335879 or NZ_AP017367_1_3913643_3914974.
- O2 + 3-Hydroxykynurenamine → NH3 + H2O2 + Quinoline-4,8-diol in the cytosol. 3-Hydroxykynurenamine:oxygen oxidoreductase(deaminating)(flavin-containing) (EC 1.4.3.21, 1.4.3.4, 1.4.3.9), encoded by NZ_AP017367_1_2337807_2335879 or NZ_AP017367_1_3913643_3914974.
- O2 + 5-Hydroxykynurenamine → NH3 + H2O2 + Quinoline-4,6-diol in the cytosol. 5-Hydroxykynurenamine:oxygen oxidoreductase(deaminating)(flavin-containing) (EC 1.4.3.21, 1.4.3.4, 1.4.3.9), encoded by NZ_AP017367_1_2337807_2335879 or NZ_AP017367_1_3913643_3914974.
- H2O + O2 + Didemethylcitalopram → NH3 + H2O2 + Citalopram aldehyde in the cytosol. didemethylcitalopram:oxygen oxidoreductase(deaminating)(flavin-containing) (EC 1.4.3.21, 1.4.3.4, 1.4.3.9), encoded by NZ_AP017367_1_2337807_2335879 or NZ_AP017367_1_3913643_3914974.
- H2O + O2 + Citalopram → H2O2 + (CH3)2NH + Citalopram aldehyde in the cytosol. Citalopram:oxygen oxidoreductase(deaminating)(flavin-containing) (EC 1.4.3.21, 1.4.3.4, 1.4.3.9), encoded by NZ_AP017367_1_2337807_2335879 or NZ_AP017367_1_3913643_3914974.
- H2O + O2 + Demethylcitalopram → H2O2 + Methanamine + Citalopram aldehyde in the cytosol. Demethylcitalopram:oxygen oxidoreductase(deaminating)(flavin-containing) (EC 1.4.3.21, 1.4.3.4, 1.4.3.9), encoded by NZ_AP017367_1_2337807_2335879 or NZ_AP017367_1_3913643_3914974.

Subsystem: L-phenylalanine degradation IV (mammalian, via side chain)